One subsystem of Path2Models BMID000000140227, a genome-scale metabolic model of Burkholderia mallei (strain NCTC 10247): 9 reactions and 18 genes.
The model assigns no subsystems; reactions are grouped by the KEGG pathway of their KEGG reaction, so a group may be only a fragment of its pathway. Arrows are two-way because the pipeline did not curate directions.

1. phosphoenolpyruvate 2,3-phosphonomutase, EC 5.4.2.9
   H(+) + phosphoenolpyruvate ⇌ 3-phosphonatopyruvate  (intracellular)
   Genes: BMA10247_A2026 or MetaCyc_GH97_5545_MONOMER

2. Phosphonoacetate phosphonohydrolase, EC 3.11.1.2
   H2O + hydrogen phosphonatoacetate(2-) ⇌ H(+) + acetate + phosphate  (intracellular)
   Genes: BMA10247_3336 or MetaCyc_GH97_4432_MONOMER

3. acetyl-CoA:demethylphosphinothricin N-acetyltransferase, EC 2.3.1.-
   H(+) + CoA + N-acetyl demethylphosphinothricin ⇌ acetyl-CoA(4-) + demethyl-phosphinothricin  (intracellular)
   Genes: BMA10247_1187 or BMA10247_A1014

4. R04249, EC 1.1.99.-
   (2-aminoethyl)phosphonic acid zwitterion ⇌ 1-hydroxy-2-aminoethylphosphonic acid  (intracellular)
   Genes: BMA10247_2719 or BMA10247_3406

5. (2-Aminoethyl)phosphonate:pyruvate aminotransferase, EC 2.6.1.37
   (2-aminoethyl)phosphonic acid zwitterion + pyruvate ⇌ L-alanine zwitterion + phosphonoacetaldehyde  (intracellular)
   Genes: BMA10247_A0895 or BMA10247_A2028 or MetaCyc_GH97_4427_MONOMER or MetaCyc_GH97_5547_MONOMER

6. 2-Phosphonoacetaldehyde phosphonohydrolase, EC 3.11.1.1
   H2O + phosphonoacetaldehyde ⇌ H(+) + acetaldehyde + phosphate  (intracellular)
   Genes: MetaCyc_GH97_4427_MONOMER

7. RXN0-6732.c, EC 2.7.8.37
   H(+) + methylphosphonate + ATP ⇌ alpha-D-ribose 1-methylphosphonate 5-triphosphate + adenine  (intracellular)
   Genes: BMA10247_2586 or BMA10247_2587 or BMA10247_2588 or BMA10247_2591

8. RXN0-6733.c, EC 3.6.1.63
   2 H(+) + diphosphate(3-) + alpha-D-ribose 1-methylphosphonate 5-phosphate ⇌ alpha-D-ribose 1-methylphosphonate 5-triphosphate + H2O  (intracellular)
   Genes: BMA10247_2592

9. alpha-D-Ribose 1-methylphosphonate 5-phosphate <=> alpha-D-Ribose-1,2-cyclic-phosphate-5-phosphate + Methane, EC 4.7.1.1
   alpha-D-ribose 1-methylphosphonate 5-phosphate ⇌ kegg_C20440 + methane  (intracellular)
   Genes: BMA10247_2589

Subsystem: Phosphonate and phosphinate metabolism